paonew (lmarmiesse/FlexFlux): Transport
Organism: Pseudomonas aeruginosa PAO1
143 reactions and 297 genes.
The model file names no subsystems; reactions are grouped by the subsystem or pathway that their identifiers have in BiGG, VMH, KEGG or MetaCyc, so a group may be only a fragment of its pathway.

reaction | equation | compartment | EC | gene rule | PMID
PQS release | PQS [cytosol] <=> PQS [extra_organism] | several | - | - | -
probable AGCS sodium/alanine/glycine symporter | L-Alanine [extra_organism] + Sodium [extra_organism] <=> Sodium [cytosol] + L-Alanine [cytosol] | several | - | PA2252 or PA2533 or PA3461 | -
muconate transport in via proton symport | H+ [extra_organism] + cis,cis-Muconate [extra_organism] <=> H+ [cytosol] + cis,cis-Muconate [cytosol] | several | - | mucK [PA1019] | -
urea reversible transport via proton symport (2 H+) | 2 H+ [extra_organism] + Urea [extra_organism] <=> Urea [cytosol] + 2 H+ [cytosol] | several | - | PA1497 | -
XANt2 | H+ [extra_organism] + Xanthine [extra_organism] <=> Xanthine [cytosol] + H+ [cytosol] | several | - | uraA [PA4647] or PA2938 or PA1507 or PA0352 or PA0166 or PA4719 | -
L-tyrosine reversible transport via proton symport | L-Tyrosine [extra_organism] + H+ [extra_organism] <=> H+ [cytosol] + L-Tyrosine [cytosol] | several | - | aroP1 [PA3000] or aroP2 [PA0866] | -
PYRt2r | Pyruvate [extra_organism] + H+ [extra_organism] <=> Pyruvate [cytosol] + H+ [cytosol] | several | - | - | -
cobalt transport in/out via permease (no H+) | Cobalt [cytosol] <=> Cobalt [extra_organism] | several | - | corA [PA5268] | -
ACt2r | H+ [extra_organism] + Acetate [extra_organism] <=> Acetate [cytosol] + H+ [cytosol] | several | - | - | -
AKGt2r | 2-Oxoglutarate [extra_organism] + H+ [extra_organism] <=> H+ [cytosol] + 2-Oxoglutarate [cytosol] | several | - | PA5530 or pcaT [PA0229] | -
GLUt2r | L-Glutamate [extra_organism] + H+ [extra_organism] <=> H+ [cytosol] + L-Glutamate [cytosol] | several | - | gltP [PA5479] | -
PTRCt2r | Putrescine [extra_organism] + H+ [extra_organism] <=> H+ [cytosol] + Putrescine [cytosol] | several | - | PA2041 or PA0322 or PA3597 | -
Butanediol transport in/out via proton symport | (R,R)-Butane-2,3-diol [extra_organism] + H+ [extra_organism] <=> (R,R)-Butane-2,3-diol [cytosol] + H+ [cytosol] | several | - | - | -
sodium proton antiporter (H:NA is 1:1) | Sodium [cytosol] + H+ [extra_organism] <=> Sodium [extra_organism] + H+ [cytosol] | several | - | PA5021 or PA3660 or nhaP [PA3887] | -
probable AGCS sodium/alanine/glycine symporter | Sodium [extra_organism] + Glycine [extra_organism] <=> Sodium [cytosol] + Glycine [cytosol] | several | - | PA2252 or PA2533 or PA3461 | -
fatty-acid--CoA ligase (n-C14:0) transport | Myristic acid [extra_organism] + ATP [cytosol] + CoA [cytosol] <=> Pyrophosphate [cytosol] + AMP [cytosol] + Tetradecanoyl-CoA [cytosol] | several | - | (PA1288 or PA4589) and (fadD1 [PA3299] or fadD2 [PA3300]) | -
ATP synthase (four protons for one ATP) | Orthophosphate [cytosol] + 4 H+ [extra_organism] + ADP [cytosol] <=> ATP [cytosol] + 3 H+ [cytosol] + H2O [cytosol] | several | - | atpC [PA5553] and atpD [PA5554] and atpG [PA5555] and atpA [PA5556] and atpH [PA5557] and atpF [PA5558] and atpE [PA5559] and atpB [PA5560] | -
citrate transport in/out via proton symport | H+ [extra_organism] + Citrate [extra_organism] <=> Citrate [cytosol] + H+ [cytosol] | several | - | citA [PA5476] | -
CO2 transporter via diffusion | CO2 [extra_organism] <=> CO2 [cytosol] | several | - | - | -
phosphate reversible transport via symport | Orthophosphate [extra_organism] + H+ [extra_organism] <=> Orthophosphate [cytosol] + H+ [cytosol] | several | - | PA0450 or PA5207 or PA4292 | -
4-Hydroxybenzoate transport | H+ [extra_organism] + 4-Hydroxybenzoate [extra_organism] <=> H+ [cytosol] + 4-Hydroxybenzoate [cytosol] | several | - | pcaK [PA0235] | -
URAt2r | Uracil [extra_organism] + H+ [extra_organism] <=> Uracil [cytosol] + H+ [cytosol] | several | - | uraA [PA4647] or PA2938 or PA1507 or PA0352 or PA0166 or PA4719 | -
NH3t | NH4+ [extra_organism] <=> NH4+ [cytosol] | several | - | amtB [PA5287] or PA3039 | -
glycerol transport via channel | Glycerol [cytosol] <=> Glycerol [extra_organism] | several | - | glpF [PA3581] | -
fumarate transport in/out via proton symport | Fumarate [extra_organism] + H+ [extra_organism] <=> H+ [cytosol] + Fumarate [cytosol] | several | - | dctA [PA1183] or PA0119 | -
ethanol transport in/out via diffusion | Ethanol [extra_organism] <=> Ethanol [cytosol] | several | - | - | -
ASPt2 | L-Aspartate [extra_organism] + H+ [extra_organism] <=> H+ [cytosol] + L-Aspartate [cytosol] | several | - | gltP [PA5479] or ((PA0884 or PA5167) and (PA0885 or PA5168) and (PA0886 or PA5169)) | -
D-alanine transport via proton symport | H+ [extra_organism] + D-Alanine [extra_organism] <=> D-Alanine [cytosol] + H+ [cytosol] | several | - | PA0789 or PA5097 | -
Benzoate transport in via proton symport | H+ [extra_organism] + Benzoate [extra_organism] <=> H+ [cytosol] + Benzoate [cytosol] | several | - | PA4900 | -
allantoin transport in via proton symport | H+ [extra_organism] + Allantoin [extra_organism] <=> Allantoin [cytosol] + H+ [cytosol] | several | - | codB [PA0438] | -
deoxyadenosine transport | 5'-Deoxyadenosine [cytosol] <=> 5'-Deoxyadenosine [extra_organism] | several | - | - | -
Arginine:Agmatine antiporter | L-Arginine [extra_organism] + Agmatine [cytosol] <=> L-Arginine [cytosol] + Agmatine [extra_organism] | several | - | PA1819 | -
arginine/ornithine antiporter | L-Arginine [extra_organism] + L-Ornithine [cytosol] <=> L-Arginine [cytosol] + L-Ornithine [extra_organism] | several | - | arcD [PA5170] | -
ornithine transport via ABC system | ATP [cytosol] + L-Ornithine [extra_organism] + H2O [cytosol] => Orthophosphate [cytosol] + L-Ornithine [cytosol] + H+ [cytosol] + ADP [cytosol] | several | - | aotJ [PA0888] and (aotQ [PA0889] or aotM [PA0890]) and aotP [PA0892] | -
CHLt2r | H+ [extra_organism] + Choline [extra_organism] <=> Choline [cytosol] + H+ [cytosol] | several | - | PA3933 or PA5291 or betT1 [PA5375] | -
Glycoaldehydye reversible transport | Glycolaldehyde [extra_organism] <=> Glycolaldehyde [cytosol] | several | - | - | -
O2t | Oxygen [extra_organism] <=> Oxygen [cytosol] | several | - | - | -
L-tryptophan reversible transport via proton symport | L-Tryptophan [extra_organism] + H+ [extra_organism] <=> L-Tryptophan [cytosol] + H+ [cytosol] | several | - | aroP1 [PA3000] or aroP2 [PA0866] | -
H2O transport via diffusion | H2O [extra_organism] <=> H2O [cytosol] | several | - | - | -
PHEt2r | L-Phenylalanine [extra_organism] + H+ [extra_organism] <=> L-Phenylalanine [cytosol] + H+ [cytosol] | several | - | aroP1 [PA3000] or aroP2 [PA0866] | -
ABUTt2 | 4-Aminobutanoate [extra_organism] + H+ [extra_organism] <=> 4-Aminobutanoate [cytosol] + H+ [cytosol] | several | - | gabP [PA0129] | -
nitrogen transport diffusion | Nitrogen [cytosol] <=> Nitrogen [extra_organism] | several | - | - | -
SERt2r | H+ [extra_organism] + L-Serine [extra_organism] <=> L-Serine [cytosol] + H+ [cytosol] | several | - | - | -
proline betaine transport in via ABC system | ATP [cytosol] + proline betaine [extra_organism] + H2O [cytosol] => proline betaine [cytosol] + Orthophosphate [cytosol] + H+ [cytosol] + ADP [cytosol] | several | - | ((PA5094 or PA5376) and (PA5095 or PA5377) and (PA5103 or PA5096 or PA3236 or PA5378 or PA0030 or PA5388)) or (PA3891 and (PA3890 or PA3888) and PA3889) | -
Pseudomonas aeruginosa O5 antigen export | Pseudomonas aeruginosa LPS - O5 antigen [cytosol] => Pseudomonas aeruginosa LPS - O5 antigen [extra_organism] | several | - | wzx [PA3153] | -
Pseudomonas aeruginosa LPS O5 antigen polymerisation | 30 Pseudomonas aeruginosa LPS - O5 antigen [extra_organism] => 29 Undecaprenyl diphosphate [cytosol] + Pseudomonas aeruginosa LPS - O5 antigen polymer [extra_organism] + 29 H+ [cytosol] | several | - | wzy [PA3154] | -
Pseudomonas aeruginosa O5 antigen assdembly | Pseudomonas aeruginosa LPS - O5 antigen polymer [extra_organism] + Pseudomonas aeruginosa LPS - glycoform2 [extra_organism] => Undecaprenyl diphosphate [cytosol] + H+ [cytosol] + Pseudomonas aeruginosa O5 lipopolysaccharide [extra_organism] | several | - | waaL [PA4999] | -
nitrate transport in via proton symport | Nitrate [extra_organism] + H+ [extra_organism] => Nitrate [cytosol] + H+ [cytosol] | several | - | nasA [PA1783] | -
Nitrate reductase (Ubiquinol-8, periplasmic) | Nitrate [cytosol] + Ubiquinol-8 [cytosol] => Ubiquinone-8 [cytosol] + H2O [extra_organism] + Nitrite [cytosol] | several | - | napC [PA1172] and napB [PA1173] and napA [PA1174] and napD [PA1175] and napF [PA1176] and napE [PA1177] | -
Nitrate reductase (Ubiquinol-8) | Nitrate [cytosol] + 2 H+ [cytosol] + Ubiquinol-8 [cytosol] => Ubiquinone-8 [cytosol] + 2 H+ [extra_organism] + Nitrite [cytosol] + H2O [cytosol] | several | - | narI [PA3872] and narJ [PA3873] and narH [PA3874] and narG [PA3875] | -
THD2 | 2 H+ [extra_organism] + NADH [cytosol] + NADP+ [cytosol] => NAD+ [cytosol] + 2 H+ [cytosol] + NADPH [cytosol] | several | - | pntB [PA0196] or pntAA [PA0195] or pntAB [PA0195.1] | -
THRabc | L-Threonine [extra_organism] + ATP [cytosol] + H2O [cytosol] => Orthophosphate [cytosol] + H+ [cytosol] + ADP [cytosol] + L-Threonine [cytosol] | several | - | braF [PA1071] or braG [PA1070] or braE [PA1072] or braC [PA1074] or braD [PA1073] | -
Pseudomonas Common O polysaccharide transport by ABC system | ATP [cytosol] + Pseudomonas Common O Polysaccharide [cytosol] + H2O [cytosol] => Pseudomonas Common O Polysaccharide [extra_organism] + Orthophosphate [cytosol] + H+ [cytosol] + ADP [cytosol] | several | - | wzt [PA5450] and wzm [PA5451] | -
Pseudomonas aeruginosa common antigen assembly | Pseudomonas Common O Polysaccharide [extra_organism] + Pseudomonas aeruginosa LPS - glycoform2 [extra_organism] => Pseudomonas aeruginosa LPS - common antigen [extra_organism] + H2O [cytosol] | several | - | waaL [PA4999] | -
glutarate transport via h+ symport | Glutarate [extra_organism] + H+ [extra_organism] => H+ [cytosol] + Glutarate [cytosol] | several | - | - | -
Pseudomonas aeruginosa LPSG2 export by ABC-system | ATP [cytosol] + Pseudomonas aeruginosa LPS - glycoform2 [cytosol] + H2O [cytosol] => Orthophosphate [cytosol] + Pseudomonas aeruginosa LPS - glycoform2 [extra_organism] + H+ [cytosol] + ADP [cytosol] | several | - | - | -
NO2t2r | H+ [extra_organism] + Nitrite [extra_organism] => H+ [cytosol] + Nitrite [cytosol] | several | - | narK2 [PA3876] or narK1 [PA3877] or nasA [PA1783] | -
ILEt2r | L-Isoleucine [extra_organism] + H+ [extra_organism] => L-Isoleucine [cytosol] + H+ [cytosol] | several | - | braZ [PA1971] | -
ILEabc | L-Isoleucine [extra_organism] + ATP [cytosol] + H2O [cytosol] => L-Isoleucine [cytosol] + Orthophosphate [cytosol] + H+ [cytosol] + ADP [cytosol] | several | - | (braG [PA1070] or braF [PA1071] or PA4861 or PA4862 or PA4909 or PA4910) and (braE [PA1072] or braD [PA1073] or PA4859 or PA4860 or PA4911 or PA4912) and (braC [PA1074] or PA4913) | -
L-methionine transport via ABC system | L-Methionine [extra_organism] + ATP [cytosol] + H2O [cytosol] => Orthophosphate [cytosol] + H+ [cytosol] + L-Methionine [cytosol] + ADP [cytosol] | several | - | - | -
L-valine transport in via proton symport | Sodium [extra_organism] + L-Valine [extra_organism] => Sodium [cytosol] + L-Valine [cytosol] | several | - | braB [PA1590] | -
Thiamine transport in via proton symport | Thiamin [extra_organism] + H+ [extra_organism] => H+ [cytosol] + Thiamin [cytosol] | several | - | PA5099 or PA2073 or PA1419 or codB [PA0438] or PA0443 or PA0476 | -
CYTBO3 | Oxygen [cytosol] + 5 H+ [cytosol] + 2 Ubiquinol-8 [cytosol] => 2 Ubiquinone-8 [cytosol] + 5 H+ [extra_organism] + 2 H2O [cytosol] | several | - | cyoA [PA1317] and cyoB [PA1318] and cyoC [PA1319] and cyoD [PA1320] and cyoE [PA1321] | -
Na+/glutamate symport | Sodium [extra_organism] + L-Glutamate [extra_organism] => Sodium [cytosol] + L-Glutamate [cytosol] | several | - | gltS [PA3176] | -
D-mannitol transport via ABC system | Mannitol [extra_organism] + ATP [cytosol] + H2O [cytosol] => Orthophosphate [cytosol] + H+ [cytosol] + ADP [cytosol] + Mannitol [cytosol] | several | - | PA2341 or PA2338 or PA2340 or PA2339 | -
L-LACt2r | (S)-Lactate [extra_organism] + H+ [extra_organism] => H+ [cytosol] + (S)-Lactate [cytosol] | several | - | lldP [PA4770] | -
Malate transport via proton symport (2 H) | 2 H+ [extra_organism] + (S)-Malate [extra_organism] => 2 H+ [cytosol] + (S)-Malate [cytosol] | several | - | (PA0884 or PA5167) and (PA0885 or PA5168) and (PA0886 or PA5169) | -
cobalt transport out via antiport | Cobalt [cytosol] + H+ [extra_organism] => H+ [cytosol] + Cobalt [extra_organism] | several | - | czcC [PA2522] and czcA [PA2520] and czcB [PA2521] | -
L-leucine transport in via proton symport | Sodium [extra_organism] + L-Leucine [extra_organism] => Sodium [cytosol] + L-Leucine [cytosol] | several | - | braB [PA1590] | -
ASPabc | L-Aspartate [extra_organism] + ATP [cytosol] + H2O [cytosol] => Orthophosphate [cytosol] + H+ [cytosol] + ADP [cytosol] + L-Aspartate [cytosol] | several | - | PA1342 and PA1340 and PA1341 and PA1339 | -
L-lysine transport via ABC system | L-Lysine [extra_organism] + ATP [cytosol] + H2O [cytosol] => Orthophosphate [cytosol] + L-Lysine [cytosol] + H+ [cytosol] + ADP [cytosol] | several | - | aotP [PA0892] and (aotM [PA0890] or aotQ [PA0889]) and aotJ [PA0888] | -
5mta transport irreversible, extracellular | 5'-Methylthioadenosine [cytosol] => 5'-Methylthioadenosine [extra_organism] | several | - | - | -
L-histidine transport via ABC system | L-Histidine [extra_organism] + ATP [cytosol] + H2O [cytosol] => Orthophosphate [cytosol] + H+ [cytosol] + ADP [cytosol] + L-Histidine [cytosol] | several | - | (hisJ [PA2923] or aotJ [PA0888]) and (hisQ [PA2924] or hisM [PA2925] or aotM [PA0890] or aotQ [PA0889]) and (hisP [PA2926] or PA0982) | -
D-malate transport in via proton symport | (R)-Malate [extra_organism] + H+ [extra_organism] => H+ [cytosol] + (R)-Malate [cytosol] | several | - | (PA0884 or PA5167) and (PA0885 or PA5168) and (PA0886 or PA5169) | -
LEUabc | ATP [cytosol] + L-Leucine [extra_organism] + H2O [cytosol] => Orthophosphate [cytosol] + H+ [cytosol] + ADP [cytosol] + L-Leucine [cytosol] | several | - | (braG [PA1070] or braF [PA1071] or PA4861 or PA4862 or PA4909 or PA4910) and (braE [PA1072] or braD [PA1073] or PA4859 or PA4860 or PA4911 or PA4912) and (braC [PA1074] or PA4913) | -
L-asparagine transport via ABC system | ATP [cytosol] + L-Asparagine [extra_organism] + H2O [cytosol] => Orthophosphate [cytosol] + H+ [cytosol] + ADP [cytosol] + L-Asparagine [cytosol] | several | - | PA3858 | -
L-glutamine transport via ABC system | L-Glutamine [extra_organism] + ATP [cytosol] + H2O [cytosol] => Orthophosphate [cytosol] + H+ [cytosol] + ADP [cytosol] + L-Glutamine [cytosol] | several | - | (PA1256 or PA5074) and (PA1257 or PA1258 or PA5075 or PA1340) and (PA1260 or PA5076 or aotJ [PA0888] or PA1342) | -
taurine transport via ABC system | ATP [cytosol] + Taurine [extra_organism] + H2O [cytosol] => Orthophosphate [cytosol] + H+ [cytosol] + ADP [cytosol] + Taurine [cytosol] | several | - | PA3937 or PA3936 or PA3938 | -
Ferroxamine transport via ABC system | Fe-enterobactin [extra_organism] + ATP [cytosol] + H2O [cytosol] => Orthophosphate [cytosol] + H+ [cytosol] + ADP [cytosol] + Fe-enterobactin [cytosol] | several | - | fepC [PA4158] and fepB [PA4159] and fepD [PA4160] and fepG [PA4161] | -
gamma-butyrobetaine transport in via ABC system | gamma-butyrobetaine [extra_organism] + ATP [cytosol] + H2O [cytosol] => gamma-butyrobetaine [cytosol] + Orthophosphate [cytosol] + H+ [cytosol] + ADP [cytosol] | several | - | ((PA5094 or PA5376) and (PA5095 or PA5377) and (PA5103 or PA5096 or PA3236 or PA5378 or PA0030 or PA5388)) or (PA3891 and (PA3890 or PA3888) and PA3889) | -
ARGabc | ATP [cytosol] + L-Arginine [extra_organism] + H2O [cytosol] => L-Arginine [cytosol] + Orthophosphate [cytosol] + H+ [cytosol] + ADP [cytosol] | several | - | (aotJ [PA0888] or PA5153) and (aotQ [PA0889] or aotM [PA0890] or PA5154 or PA5155) and (aotP [PA0892] or PA5152) | -
cytosine transport in via proton symport | Cytosine [extra_organism] + H+ [extra_organism] => H+ [cytosol] + Cytosine [cytosol] | several | - | PA1419 or codB [PA0438] or PA5099 or PA0443 or PA0476 | -
choline transport via ABC system | ATP [cytosol] + Choline [extra_organism] + H2O [cytosol] => Choline [cytosol] + Orthophosphate [cytosol] + H+ [cytosol] + ADP [cytosol] | several | - | ((PA5094 or PA5376) and (PA5095 or PA5377) and (PA5103 or PA5096 or PA3236 or PA5378 or PA0030 or PA5388)) or (PA3891 and (PA3890 or PA3888) and PA3889) | -
Copper export via ATPase | ATP [cytosol] + Copper [cytosol] + H2O [cytosol] => Orthophosphate [cytosol] + H+ [cytosol] + Copper [extra_organism] + ADP [cytosol] | several | - | PA3920 | -
L-carnitine transport via ABC system | ATP [cytosol] + L-Carnitine [extra_organism] + H2O [cytosol] => Orthophosphate [cytosol] + H+ [cytosol] + L-Carnitine [cytosol] + ADP [cytosol] | several | - | ((PA5094 or PA5376) and (PA5095 or PA5377) and (PA5103 or PA5096 or PA3236 or PA5378 or PA0030 or PA5388)) or (PA3891 and (PA3890 or PA3888) and PA3889) | -
Nitrate ABC transport | ATP [cytosol] + Nitrate [extra_organism] + H2O [cytosol] => Nitrate [cytosol] + Orthophosphate [cytosol] + H+ [cytosol] + ADP [cytosol] | several | - | (PA2328 or PA2296) and (PA2327 or PA2295) and (PA2329 or PA2294) | -
FDH2 | Formate [cytosol] + Ubiquinone-8 [cytosol] + 3 H+ [cytosol] => 2 H+ [extra_organism] + Ubiquinol-8 [cytosol] + CO2 [cytosol] | several | - | fdnI [PA4810] and fdnH [PA4811] and fdnG [PA4812] | -
D-fructose transport via PEP:Pyr PTS | Phosphoenolpyruvate [cytosol] + D-Fructose [extra_organism] => D-Fructose 1-phosphate [cytosol] + Pyruvate [cytosol] | several | - | fruA [PA3560] and fruI [PA3562] | -
PQQH2 dehydrogenase (ubiquinone-8 & 3.5 protons) | 2 Ubiquinone-8 [cytosol] + 7 H+ [cytosol] + 2 PQQH2 [cytosol] => 7 H+ [extra_organism] + 2 Ubiquinol-8 [cytosol] + 2 PQQ [cytosol] | several | - | - | -
Alginate production outer membrane protein | Acetylated Alginate [cytosol] => Acetylated Alginate [extra_organism] | several | - | algE [PA3544] | -
4-Aminobutyrate transport via ABC system | ATP [cytosol] + 4-Aminobutanoate [extra_organism] + H2O [cytosol] => 4-Aminobutanoate [cytosol] + Orthophosphate [cytosol] + H+ [cytosol] + ADP [cytosol] | several | - | (braG [PA1070] or braF [PA1071]) and (braE [PA1072] or braD [PA1073]) and braC [PA1074] | -
PROt4 | L-Proline [extra_organism] + Sodium [extra_organism] => Sodium [cytosol] + L-Proline [cytosol] | several | - | putP [PA0783] | -
cadmium transport out via antiport | H+ [extra_organism] + Cadmium [cytosol] => H+ [cytosol] + Cadmium [extra_organism] | several | - | czcC [PA2522] and czcA [PA2520] and czcB [PA2521] | -
cyanide insensitive ubiquinone oxidase | Oxygen [cytosol] + 4 H+ [cytosol] + 2 Ubiquinol-8 [cytosol] => 2 Ubiquinone-8 [cytosol] + 4 H+ [extra_organism] + 2 H2O [cytosol] | several | - | cioB [PA3929] and cioA [PA3930] | -
Gluconate dehydrogenase (membrane) | D-Gluconic acid [extra_organism] + NADP+ [cytosol] => 2-Dehydro-D-gluconate [extra_organism] + H+ [cytosol] + NADPH [cytosol] | several | - | PA2264 and PA2265 and PA2266 | -
2-Dehydro-D-gluconate transport via proton symport | 2-Dehydro-D-gluconate [extra_organism] + H+ [extra_organism] => 2-Dehydro-D-gluconate [cytosol] + H+ [cytosol] | several | - | PA2262 | -
SULabc | ATP [cytosol] + Sulfate [extra_organism] + H2O [cytosol] => Orthophosphate [cytosol] + H+ [cytosol] + ADP [cytosol] + Sulfate [cytosol] | several | - | cysA [PA0280] and (cysW [PA0281] or cysT [PA0282]) and (sbp [PA0283] or cysP [PA1493]) | -
RIBabc | ATP [cytosol] + D-Ribose [extra_organism] + H2O [cytosol] => D-Ribose [cytosol] + Orthophosphate [cytosol] + H+ [cytosol] + ADP [cytosol] | several | - | rbsB [PA1946] and rbsA [PA1947] and rbsC [PA1948] | -
Glycerol-3-phosphate : phosphate antiporter | Orthophosphate [cytosol] + sn-Glycerol 3-phosphate [extra_organism] => Orthophosphate [extra_organism] + sn-Glycerol 3-phosphate [cytosol] | several | - | glpT [PA5235] | -
GAM pao-recon | 1050000 ATP [cytosol] + 10000 Biomass [cytosol] + 1050000 H2O [cytosol] => 10000 Biomass [extra_organism] + 1050000 Orthophosphate [cytosol] + 1050000 H+ [cytosol] + 1050000 ADP [cytosol] | several | - | - | -
Glucose dehydrogenase (membrane) | D-Glucose [extra_organism] + NADP+ [cytosol] => 1,5-Gluconolactone [extra_organism] + H+ [cytosol] + NADPH [cytosol] | several | - | gcd [PA2290] | -
Pseudomonas aeruginosa LPSG1 export by ABC-system | Pseudomonas aeruginosa LPS - glycoform1 [cytosol] + ATP [cytosol] + H2O [cytosol] => Orthophosphate [cytosol] + H+ [cytosol] + ADP [cytosol] + Pseudomonas aeruginosa LPS - glycoform1 [extra_organism] | several | - | - | -
GLYBabc | Betaine [extra_organism] + ATP [cytosol] + H2O [cytosol] => Betaine [cytosol] + Orthophosphate [cytosol] + H+ [cytosol] + ADP [cytosol] | several | - | ((PA5094 or PA5376) and (PA5095 or PA5377) and (PA5103 or PA5096 or PA3236 or PA5378 or PA0030 or PA5388)) or (PA3891 and (PA3890 or PA3888) and PA3889) | -
Glucose ABC transport | ATP [cytosol] + D-Glucose [extra_organism] + H2O [cytosol] => Orthophosphate [cytosol] + H+ [cytosol] + D-Glucose [cytosol] + ADP [cytosol] | several | - | PA3187 and (PA3188 or PA3189) and PA3190 | -
CYSabc | L-Cysteine [extra_organism] + ATP [cytosol] + H2O [cytosol] => L-Cysteine [cytosol] + Orthophosphate [cytosol] + H+ [cytosol] + ADP [cytosol] | several | - | PA0313 and PA0314 and PA5074 | -
D-gluconate transport via proton symport, reversible | D-Gluconic acid [extra_organism] + H+ [extra_organism] => H+ [cytosol] + D-Gluconic acid [cytosol] | several | - | PA2322 or PA1051 | -
molybdate transport via ABC system | Molybdate [extra_organism] + ATP [cytosol] + H2O [cytosol] => Orthophosphate [cytosol] + Molybdate [cytosol] + H+ [cytosol] + ADP [cytosol] | several | - | modC [PA1861] and modA [PA1863] and modB [PA1862] | -
NADH6 | 2 Ubiquinone-8 [cytosol] + 9 H+ [cytosol] + 2 NADH [cytosol] => 2 NAD+ [cytosol] + 7 H+ [extra_organism] + 2 Ubiquinol-8 [cytosol] | several | - | nuoA [PA2637] and nuoB [PA2638] and nuoD [PA2639] and nuoE [PA2640] and nuoF [PA2641] and nuoG [PA2642] and nuoH [PA2643] and nuoI [PA2644] and nuoJ [PA2645] and nuoK [PA2646] and nuoL [PA2647] and nuoM [PA2648] and nuoN [PA2649] | -
SPMDabc | Spermidine [extra_organism] + ATP [cytosol] + H2O [cytosol] => Spermidine [cytosol] + Orthophosphate [cytosol] + H+ [cytosol] + ADP [cytosol] | several | - | (PA0203 or spuD [PA0300] or spuE [PA0301] or PA0323 or PA0602 or PA0604 or potD [PA3610]) and (PA0204 or spuH [PA0304] or PA0324 or PA0606 or PA3253 or potC [PA3609]) and (PA0205 or spuG [PA0303] or PA0325 or PA0605 or potB [PA3608]) and (PA0206 or spuF [PA0302] or PA0326 or PA0603 or PA3254 or potA [PA3607]) | -
L-leucine reversible transport via proton symport | H+ [extra_organism] + L-Leucine [extra_organism] => H+ [cytosol] + L-Leucine [cytosol] | several | - | braZ [PA1971] | -
L-isoleucine transport in via proton symport | L-Isoleucine [extra_organism] + Sodium [extra_organism] => Sodium [cytosol] + L-Isoleucine [cytosol] | several | - | braB [PA1590] | -
malonate transport | Sodium [extra_organism] + Malonate [extra_organism] => Sodium [cytosol] + Malonate [cytosol] | several | - | PA0215 or PA0216 | -
phosphate transport via ABC system | Orthophosphate [extra_organism] + ATP [cytosol] + H2O [cytosol] => 2 Orthophosphate [cytosol] + H+ [cytosol] + ADP [cytosol] | several | - | pstA [PA5367] and pstC [PA5368] and pstS [PA5369] and pstB [PA5366] | -
putrescine transport via ABC system | Putrescine [extra_organism] + ATP [cytosol] + H2O [cytosol] => Orthophosphate [cytosol] + H+ [cytosol] + Putrescine [cytosol] + ADP [cytosol] | several | - | (PA0203 or spuD [PA0300] or spuE [PA0301] or PA0323 or PA0602 or PA0604 or potD [PA3610]) and (PA0204 or spuH [PA0304] or PA0324 or PA0606 or PA3253 or potC [PA3609]) and (PA0205 or spuG [PA0303] or PA0325 or PA0605 or potB [PA3608]) and (PA0206 or spuF [PA0302] or PA0326 or PA0603 or PA3254 or potA [PA3607]) | -
thiosulfate transport via ABC system | ATP [cytosol] + Thiosulfate [extra_organism] + H2O [cytosol] => Thiosulfate [cytosol] + Orthophosphate [cytosol] + H+ [cytosol] + ADP [cytosol] | several | - | cysA [PA0280] and (cysW [PA0281] or cysT [PA0282]) and sbp [PA0283] | -
sodium proton antiporter (H:NA is 1.5) | 2 Sodium [cytosol] + 3 H+ [extra_organism] => 2 Sodium [extra_organism] + 3 H+ [cytosol] | several | - | nhaB [PA1820] | -
phosphonate transport via ABC system | Phosphonate [extra_organism] + ATP [cytosol] + H2O [cytosol] => Orthophosphate [cytosol] + H+ [cytosol] + Phosphonate [cytosol] + ADP [cytosol] | several | - | (PA3313 or PA3383) and (PA3315 or PA3316 or phnE [PA3382]) and (PA3314 or phnC [PA3384] or PA3375 or PA3376) | -
peptide transport in via ABC transport | ATP [cytosol] + peptide [extra_organism] + H2O [cytosol] => Orthophosphate [cytosol] + H+ [cytosol] + peptide [cytosol] + ADP [cytosol] | several | - | PA1807 and (PA1808 or PA1809) and PA1810 | -
iron (II) transport via ABC system | Iron [extra_organism] + ATP [cytosol] + H2O [cytosol] => Orthophosphate [cytosol] + H+ [cytosol] + ADP [cytosol] + Iron [cytosol] | several | - | PA3538 and (hitA [PA4687] or PA5217) and (hitB [PA4688] or PA5216) | -
manganese transport via ABC system | Manganese [extra_organism] + ATP [cytosol] + H2O [cytosol] => Manganese [cytosol] + Orthophosphate [cytosol] + H+ [cytosol] + ADP [cytosol] | several | - | PA2407 and PA2409 and PA2408 | -
L-alanine transport via ABC system | L-Alanine [extra_organism] + ATP [cytosol] + H2O [cytosol] => Orthophosphate [cytosol] + H+ [cytosol] + L-Alanine [cytosol] + ADP [cytosol] | several | - | braF [PA1071] or braG [PA1070] or braE [PA1072] or braC [PA1074] or braD [PA1073] | -
D-glutamate transport in via sodium symport | Sodium [extra_organism] + D-Glutamate [extra_organism] => Sodium [cytosol] + D-Glutamate [cytosol] | several | - | gltS [PA3176] | -
GLUabc | ATP [cytosol] + L-Glutamate [extra_organism] + H2O [cytosol] => Orthophosphate [cytosol] + H+ [cytosol] + ADP [cytosol] + L-Glutamate [cytosol] | several | - | PA1342 and PA1340 and PA1341 and PA1339 | -
L-malate transport in via proton symport | H+ [extra_organism] + (S)-Malate [extra_organism] => H+ [cytosol] + (S)-Malate [cytosol] | several | - | (PA0884 or PA5167) and (PA0885 or PA5168) and (PA0886 or PA5169) | -
VALabc | ATP [cytosol] + L-Valine [extra_organism] + H2O [cytosol] => Orthophosphate [cytosol] + H+ [cytosol] + L-Valine [cytosol] + ADP [cytosol] | several | - | (braG [PA1070] or braF [PA1071] or PA4861 or PA4862 or PA4909 or PA4910) and (braE [PA1072] or braD [PA1073] or PA4859 or PA4860 or PA4911 or PA4912) and (braC [PA1074] or PA4913) | -
Beta-alanine reversible transport via proton symport | H+ [extra_organism] + beta-Alanine [extra_organism] => H+ [cytosol] + beta-Alanine [cytosol] | several | - | - | -
L-proline transport via ABC system | L-Proline [extra_organism] + ATP [cytosol] + H2O [cytosol] => L-Proline [cytosol] + Orthophosphate [cytosol] + H+ [cytosol] + ADP [cytosol] | several | - | ((PA5094 or PA5376) and (PA5095 or PA5377) and (PA5103 or PA5096 or PA3236 or PA5378 or PA0030 or PA5388)) or (PA3891 and (PA3890 or PA3888) and PA3889) | -
nickel transport in/out via permease (no H+) | Nickel [cytosol] <=> Nickel [extra_organism] | several | - | corA [PA5268] | -
nickel transport via ABC system | Nickel [extra_organism] + ATP [cytosol] + H2O [cytosol] => Orthophosphate [cytosol] + H+ [cytosol] + ADP [cytosol] + Nickel [cytosol] | several | - | PA1807 and PA1808 and PA1809 and PA1810 | -
Kt2r | Potassium [extra_organism] + H+ [extra_organism] <=> Potassium [cytosol] + H+ [cytosol] | several | - | trkH [PA3210] | - Closed in the default model.
Potassium - proton antiport | Potassium [cytosol] + H+ [extra_organism] <=> Potassium [extra_organism] + H+ [cytosol] | several | - | kefB [PA1207] | -
Potassium ABC transporter | Potassium [extra_organism] + ATP [cytosol] + H2O [cytosol] => Potassium [cytosol] + Orthophosphate [cytosol] + H+ [cytosol] + ADP [cytosol] | several | - | kdpB [PA1634] and kdpA [PA1633] and kdpC [PA1635] | -
magnesium transport in/out via permease (no H+) | Magnesium [cytosol] <=> Magnesium [extra_organism] | several | - | corA [PA5268] or PA1913 | -
magnesium transport via ABC system irreversible | Magnesium [extra_organism] + ATP [cytosol] + H2O [cytosol] => Orthophosphate [cytosol] + H+ [cytosol] + ADP [cytosol] + Magnesium [cytosol] | several | - | mgtA [PA4825] | -
citrate transport in via Mg complex | Magnesium [extra_organism] + H+ [extra_organism] + Citrate [extra_organism] => Citrate [cytosol] + H+ [cytosol] + Magnesium [cytosol] | several | - | PA5468 | -
zinc transport in via ABC system | Zinc [extra_organism] + ATP [cytosol] + H2O [cytosol] => Orthophosphate [cytosol] + H+ [cytosol] + Zinc [cytosol] + ADP [cytosol] | several | - | znuC [PA5500] and znuB [PA5501] and PA5498 | -
zinc transport out via ABC system | ATP [cytosol] + Zinc [cytosol] + H2O [cytosol] => Zinc [extra_organism] + Orthophosphate [cytosol] + H+ [cytosol] + ADP [cytosol] | several | - | znuC [PA5500] and znuB [PA5501] and PA5498 | -
zinc transport out via antiport | H+ [extra_organism] + Zinc [cytosol] => Zinc [extra_organism] + H+ [cytosol] | several | - | czcC [PA2522] and czcA [PA2520] and czcB [PA2521] | -
cytochrome-c oxidase (H+/e- = 2) | Oxygen [cytosol] + 8 H+ [cytosol] + 4 Ferrocytochrome c [cytosol] => 4 Ferricytochrome c [cytosol] + 4 H+ [extra_organism] + 2 H2O [cytosol] | several | - | coxB [PA0105] and coxA [PA0106] and PA0107 and coIII [PA0108] and PA0110 and PA0111 and PA0112 and PA0113 | -
cytochrome-c reductase (ubiquinone), 4h+ shuttle | 2 Ferricytochrome c [cytosol] + Ubiquinol-8 [cytosol] => Ubiquinone-8 [cytosol] + 2 H+ [extra_organism] + 2 Ferrocytochrome c [cytosol] | several | - | PA4429 and PA4431 and PA4430 | -
cytochrome oxidase cbb3 | Oxygen [cytosol] + 6 H+ [cytosol] + 4 Ferrocytochrome c [cytosol] => 4 Ferricytochrome c [cytosol] + 2 H+ [extra_organism] + 2 H2O [cytosol] | several | - | (ccoP1 [PA1552] and ccoO1 [PA1553] and ccoN1 [PA1554]) or (ccoP2 [PA1555] and ccoO2 [PA1556] and ccoN2 [PA1557]) | -
SUCCt2_2 | Succinate [extra_organism] + 2 H+ [extra_organism] => Succinate [cytosol] + 2 H+ [cytosol] | several | - | (PA0884 or PA5167) and (PA0885 or PA5168) and (PA0886 or PA5169) | -
SUCCt2b | Succinate [cytosol] + H+ [cytosol] => Succinate [extra_organism] + H+ [extra_organism] | several | - | PA0119 or dctA [PA1183] | -

Genes: corA, PA2252, PA2533, PA3461, mucK, arcD, PA1497, uraA, PA2938, PA1507, PA0352, PA0166, PA4719, aroP1, aroP2, PA5530, pcaT, gltP, PA2041, PA0322, PA3597, PA5021, PA3660, nhaP, PA1288, PA4589, fadD1, fadD2, atpC, atpD, atpG, atpA, atpH, atpF, atpE, atpB, citA, PA0450, PA5207, PA4292, pcaK, trkH, amtB, PA3039, glpF, dctA, PA0119, kefB, PA0884, PA5167, PA0885, PA5168, PA0886, PA5169, PA0789, PA5097, PA4900, PA1913, codB, PA1819, PA3933, PA5291, betT1, gabP, PA5094, PA5376, PA5095, PA5377, PA5103, PA5096, PA3236, PA5378, PA0030, PA5388, PA3891, PA3890, PA3888, PA3889, mgtA, PA5468, wzx, nasA, pntB, pntAA, pntAB, braF, braG, braE, braC, braD, aotJ, aotQ, aotM, aotP, znuC, znuB, PA5498, wzt, wzm, PA1807, PA1808, PA1809, PA1810, narK2, narK1, braZ, kdpB, kdpA, kdpC, PA4861, PA4862, PA4909, PA4910, PA4859, PA4860, PA4911, PA4912, PA4913, braB, PA5099, PA2073, PA1419, PA0443, PA0476, cyoA, cyoB, cyoC, cyoD, cyoE, gltS, PA2341, PA2338, PA2340, PA2339, lldP, napC, napB, napA, napD, napF, napE, czcC, czcA, czcB, PA1342, PA1340, PA1341, PA1339, hisJ, hisQ, hisM, hisP, PA0982, PA3858, PA1256, PA5074, PA1257, PA1258, PA5075, PA1260, PA5076, PA3937, PA3936, PA3938, fepC, fepB, fepD, fepG, PA5153, PA5154, PA5155, PA5152, PA3920, coxB, coxA, PA0107, coIII, PA0110, PA0111, PA0112, PA0113, PA4429, PA4431, PA4430, PA2328, PA2296, PA2327, PA2295, PA2329, PA2294, fdnI, fdnH, fdnG, fruA, fruI, algE, narI, narJ, narH, narG, waaL, PA2262, putP, cioB, cioA, PA2264, PA2265, PA2266, cysA, cysW, cysT, sbp, cysP, rbsB, rbsA, rbsC, glpT, gcd, PA3187, PA3188, PA3189, PA3190, PA0313, PA0314, PA2322, PA1051, ccoP1, ccoO1, ccoN1, ccoP2, ccoO2, ccoN2, modC, modA, modB, nuoA, nuoB, nuoD, nuoE, nuoF, nuoG, nuoH, nuoI, nuoJ, nuoK, nuoL, nuoM, nuoN, PA0203, spuD, spuE, PA0323, PA0602, PA0604, potD, PA0204, spuH, PA0324, PA0606, PA3253, potC, PA0205, spuG, PA0325, PA0605, potB, PA0206, spuF, PA0326, PA0603, PA3254, potA, PA0215, PA0216, pstA, pstC, pstS, pstB, wzy, nhaB, PA3313, PA3383, PA3315, PA3316, phnE, PA3314, phnC, PA3375, PA3376, PA3538, hitA, PA5217, hitB, PA5216, PA2407, PA2409, PA2408